EMBL GEMs Pseudomonas massiliensis CB1: Pyruvate metabolism
Organism: Pseudomonas massiliensis CB1
10 reactions and 12 genes.
The model file names no subsystems; reactions are grouped by the subsystem or pathway that their identifiers have in BiGG, VMH, KEGG or MetaCyc, so a group may be only a fragment of its pathway.

reaction | equation | compartment | EC | gene rule | PMID
Acetyl-CoA synthetase | Acetate + ATP + CoA => Acetyl-CoA + AMP + Diphosphate | cytosol | 6.2.1.1 | WP_040262256.1 | -
Phosphotransacetylase | Acetyl-CoA + Phosphate <=> Acetyl phosphate + CoA | cytosol | 2.3.1.8 | WP_040261302.1 | -
Succinyl-CoA:acetate CoA transferase | Acetate + Succinyl-CoA <=> Acetyl-CoA + Succinate | cytosol | 2.8.3.18 | WP_040260506.1 | -
Alcohol dehydrogenase (ethanol) | Ethanol + NAD+ <=> Acetaldehyde + H+ + NADH | cytosol | 1.1.1.71 | WP_040261113.1 or WP_040263446.1 | -
Aldose reductase (acetol) | Acetol + H+ + NADPH => (S)-Propane-1,2-diol + NADP+ | cytosol | - | - | -
D-Lactaldehyde NAD+ oxidoreductase (glutathione-formylating) | Reduced glutathione + D-Lactaldehyde + NAD+ <=> H+ + (R)-S-Lactoylglutathione + NADH | cytosol | - | WP_040261113.1 or WP_040262702.1 | -
D-lactate dehydrogenase | D-Lactate + NAD+ <=> H+ + NADH + Pyruvate | cytosol | 1.1.1.28 | WP_040263577.1 | -
Pyruvate flavodoxin oxidoreductase | CoA + H+ + Pyruvate + Flavodoxin (oxidized) - obsolete => Acetyl-CoA + CO2 + Flavodoxin (reduced) - obsolete | cytosol | 1.2.7.-, 1.2.7.1 | (WP_040261659.1 and WP_040262514.1) or (WP_040262010.1 and WP_040262514.1) | -
Pyruvate Oxidase (2) | H+ + H2O + 1.5 O2 + Phosphate + Pyruvate => Acetyl phosphate + CO2 + 2 Hydrogen peroxide | cytosol | - | WP_040263132.1 | -
Oxaloacetate decarboxylase | H+ + Oxaloacetate => CO2 + Pyruvate | cytosol | 4.1.1.3 | WP_040260372.1 | -

Genes: WP_040262256.1, WP_040261113.1, WP_040263446.1, WP_040262702.1, WP_040263577.1, WP_040260372.1, WP_040261659.1, WP_040262514.1, WP_040262010.1, WP_040263132.1, WP_040261302.1, WP_040260506.1